One subsystem of output_pathwaytools_UTI89 (PaulineGHG/aucomana), a genome-scale metabolic model of an organism or community that the file does not name: 6 reactions and 10 genes.

1. HAM1-like protein
   H2O + CTP → H+ + phosphate + CDP  (cytosol)
   Genes: UTI89_C3343

2. ribonucleoside diphosphate reductase 1
   CDP + a reduced thioredoxin → dCDP + an oxidized thioredoxin + H2O  (cytosol)
   Genes: (UTI89_C3036) or (UTI89_C2516) or (UTI89_C2515) or (UTI89_C3035)

3. nucleoside diphosphate kinase
   dCDP + ATP → dCTP + ADP  (cytosol)
   Genes: UTI89_C2840

4. thymidylate synthetase
   a 5,10-methylenetetrahydrofolate + dUMP → dTMP + a 7,8-dihydrofolate  (cytosol)
   Genes: (UTI89_C4433) or (UTI89_C3229)

5. putative thymidylate kinase
   ATP + dTMP → ADP + dTDP  (cytosol)
   Genes: (UTI89_C1224) or (UTI89_C1225)

6. nucleoside diphosphate kinase
   dTDP + ATP → dTTP + ADP  (cytosol)
   Genes: UTI89_C2840

Genes: UTI89_C3036, UTI89_C2516, UTI89_C2515, UTI89_C3035, UTI89_C2840, UTI89_C1224, UTI89_C1225, UTI89_C3343, UTI89_C4433, UTI89_C3229

Subsystem: pyrimidine deoxyribonucleotides biosynthesis from CTP